Folate Metabolism in Capnocytophaga granulosa ATCC 51502
Subsystem of EMBL GEMs Capnocytophaga granulosa ATCC 51502, a genome-scale metabolic model of Capnocytophaga granulosa ATCC 51502. It holds 12 reactions and 7 genes.
The model file names no subsystems; reactions are grouped by the subsystem or pathway that their identifiers have in BiGG, VMH, KEGG or MetaCyc, so a group may be only a fragment of its pathway.

1. Alkaline phosphatase  Dihydroneopterin, EC 3.1.3.1
   2-Amino-4-hydroxy-6-(erythro-1,2,3-trihydroxypropyl)dihydropteridine triphosphate + 3 H2O → Dihydroneopterin + 2 H+ + 3 Phosphate  (cytosol)
   Genes: DY242_RS10120 [WP_016419477_1]

2. Formimidoyltransferase cyclodeaminase reversible, EC 4.3.1.4
   2 H+ + 5forthf c → 5,10-Methenyltetrahydrofolate + Ammonium  (cytosol)

3. Methenyltetrahydrofolate cyclohydrolase, EC 3.5.4.9
   H2O + 5,10-Methenyltetrahydrofolate ⇌ 10-Formyltetrahydrofolate + H+  (cytosol)
   Genes: folD [WP_016419602_1] or DY242_RS02540 [WP_016420054_1]

4. Methylenetetrahydrofolate dehydrogenase (NADP), EC 1.5.1.5
   5,10-Methylenetetrahydrofolate + NADP+ ⇌ 5,10-Methenyltetrahydrofolate + NADPH  (cytosol)
   Genes: folD [WP_016419602_1]

5. Tetrahydrofolate aminomethyltransferase, EC 2.1.2.10
   H2O + 5,10-Methenyltetrahydrofolate → 5-Formyltetrahydrofolate + H+  (cytosol)
   Genes: glyA [WP_016419662_1]

6. Aminomethyltransferase, EC 2.1.2.10
   5-Formyltetrahydrofolate + H+ → H2O + 5,10-Methenyltetrahydrofolate  (cytosol)
   Genes: DY242_RS07460 [WP_016420687_1]

7. Glycolaldehyde dehydrogenase, EC 1.2.1.21
   Glycolaldehyde + H2O + NAD+ → Glycolate + 2 H+ + NADH  (cytosol)

8. Formimidoyltransferase cyclodeaminase, EC 4.3.1.4
   L-Glutamate + 5forthf c ⇌ H+ + 5,6,7,8-Tetrahydrofolate + N-Formimidoyl-L-glutamate  (cytosol)

9. Formate-tetrahydrofolate ligase, EC 6.3.4.3
   ATP + Formate + 5,6,7,8-Tetrahydrofolate → 10-Formyltetrahydrofolate + ADP + Phosphate  (cytosol)
   Genes: DY242_RS02540 [WP_016420054_1]

10. 5 10 methylenetetrahydrofolatereductase  NADPH, EC 1.5.1.20
   2 H+ + 5,10-Methylenetetrahydrofolate + NADPH → 5-Methyltetrahydrofolate + NADP+  (cytosol)
   Genes: metF [WP_016419447_1]

11. Dihydrofolate reductase
   7,8-Dihydrofolate + NADP+ ⇌ NADPH + Folate  (cytosol)
   Genes: DY242_RS07280 [WP_040357386_1]

12. Folate reductase, EC 1.5.1.3
   NADPH + Folate → 7,8-Dihydrofolate + NADP+  (cytosol)
   Genes: DY242_RS07280 [WP_040357386_1]